bin9.mdl (vicru93/Community-scale-metabolic-modelling-in-AD): Valine, leucine and isoleucine degradation
Organism: an organism or community that the file does not name
15 reactions and 10 genes.
The model file names no subsystems; reactions are grouped by the subsystem or pathway that their identifiers have in BiGG, VMH, KEGG or MetaCyc, so a group may be only a fragment of its pathway.

reaction | equation | compartment | EC | gene rule | PMID
rxn01925_c0: 2-methylpropanoyl-CoA:enzyme N6-(dihydrolipoyl)lysine S-(2-methylpropanoyl)transferase | Dihydrolipoamide + Isobutyryl-CoA <=> CoA + S-(2-Methylpropionyl)-dihydrolipoamide | cytosol | 2.3.1.168 | bin9_SPAdes_re-assembly_contigs.fa_assembly.RAST.CDS.1956_mRNA and bin9_SPAdes_re-assembly_contigs.fa_assembly.RAST.CDS.1956 | -
rxn07431_c0: rxn07431 | Lipoamide + 2-Methyl-1-hydroxypropyl-TPP <=> TPP + S-(2-Methylpropionyl)-dihydrolipoamide | cytosol | 1.2.4.4 | bin9_SPAdes_re-assembly_contigs.fa_assembly.RAST.CDS.1955 | -
rxn07434_c0: rxn07434 | TPP + H+ + 3MOP => CO2 + 2-Methyl-1-hydroxybutyl-TPP | cytosol | 1.2.4.4 | bin9_SPAdes_re-assembly_contigs.fa_assembly.RAST.CDS.1955 | -
rxn07435_c0: rxn07435 | Lipoamide + 2-Methyl-1-hydroxybutyl-TPP <=> TPP + S-(2-Methylbutanoyl)-dihydrolipoamide-E | cytosol | 1.2.4.4 | bin9_SPAdes_re-assembly_contigs.fa_assembly.RAST.CDS.1955 | -
rxn07433_c0: rxn07433 | Lipoamide + 3-Methyl-1-hydroxybutyl-TPP <=> TPP + S-(3-Methylbutanoyl)-dihydrolipoamide-E | cytosol | 1.2.4.4 | bin9_SPAdes_re-assembly_contigs.fa_assembly.RAST.CDS.1955 | -
rxn07430_c0: rxn07430 | TPP + H+ + 3-Methyl-2-oxobutanoate => CO2 + 2-Methyl-1-hydroxypropyl-TPP | cytosol | 1.2.4.4 | bin9_SPAdes_re-assembly_contigs.fa_assembly.RAST.CDS.1955 | -
rxn07432_c0: rxn07432 | TPP + H+ + 4MOP => CO2 + 3-Methyl-1-hydroxybutyl-TPP | cytosol | 1.2.4.4 | bin9_SPAdes_re-assembly_contigs.fa_assembly.RAST.CDS.1955 | -
rxn06586_c0: 3-methylbutanoyl-CoA:enzyme N6-(dihydrolipoyl)lysine S-(3-methylbutanoyl)transferase | Dihydrolipoamide + Isovaleryl-CoA <=> CoA + S-(3-Methylbutanoyl)-dihydrolipoamide-E | cytosol | 2.3.1.168 | bin9_SPAdes_re-assembly_contigs.fa_assembly.RAST.CDS.1956_mRNA and bin9_SPAdes_re-assembly_contigs.fa_assembly.RAST.CDS.1956 | -
rxn06335_c0: (S)-2-methylbutanoyl-CoA:enzyme N6-(dihydrolipoyl)lysine S-(2-methylbutanoyl)transferase | Dihydrolipoamide + 2-Methylbutyryl-CoA <=> CoA + S-(2-Methylbutanoyl)-dihydrolipoamide-E | cytosol | 2.3.1.168 | bin9_SPAdes_re-assembly_contigs.fa_assembly.RAST.CDS.1956_mRNA and bin9_SPAdes_re-assembly_contigs.fa_assembly.RAST.CDS.1956 | -
rxn00602_c0: (R)-Methylmalonyl-CoA CoA-carbonylmutase | Succinyl-CoA => L-methylmalonyl-CoA | cytosol | 5.4.99.2 | bin9_SPAdes_re-assembly_contigs.fa_assembly.RAST.CDS.1958_mRNA and bin9_SPAdes_re-assembly_contigs.fa_assembly.RAST.CDS.1958 | -
rxn01996_c0: Methylmalonyl-CoA epimerase | L-methylmalonyl-CoA <=> D-methylmalonyl-CoA | cytosol | 5.1.99.1 | bin9_SPAdes_re-assembly_contigs.fa_assembly.RAST.CDS.1328_mRNA and bin9_SPAdes_re-assembly_contigs.fa_assembly.RAST.CDS.1328 | -
rxn00676_c0: acetyl-CoA:propanoyl-CoA 2-C-acetyltransferase | Acetyl-CoA + Propionyl-CoA <=> CoA + 2-Methylacetoacetyl-CoA | cytosol | 2.3.1.16, 2.3.1.9 | bin9_SPAdes_re-assembly_contigs.fa_assembly.RAST.CDS.1401_mRNA and bin9_SPAdes_re-assembly_contigs.fa_assembly.RAST.CDS.353 and bin9_SPAdes_re-assembly_contigs.fa_assembly.RAST.CDS.1401 | -
rxn02933_c0: (2S,3S)-3-hydroxy-2-methylbutanoyl-CoA:NAD+ oxidoreductase | NADH + H+ + 2-Methylacetoacetyl-CoA => 2-methyl-3-hydroxy-butyryl-CoA + NAD | cytosol | 1.1.1.35, 1.1.1.178 | - | -
rxn02934_c0: (2S,3S)-3-Hydroxy-2-methylbutanoyl-CoA hydro-liase | 2-methyl-3-hydroxy-butyryl-CoA => Tiglyl-CoA + H2O | cytosol | 4.2.1.17 | - | -
rxn00804_c0: L-leucine:NAD+ oxidoreductase(deaminating) | NADH + NH3 + H+ + 4MOP => H2O + NAD + L-Leucine | cytosol | 1.4.1.9 | - | -